Path2Models BMID000000140440: Tropane, piperidine and pyridine alkaloid biosynthesis
Organism: Helicobacter pylori (strain PeCan4)
2 reactions and 2 genes.
The model assigns no subsystems; reactions are grouped by the KEGG pathway of their KEGG reaction, so a group may be only a fragment of its pathway. Arrows are two-way because the pipeline did not curate directions.

1. L-Phenylalanine:2-oxoglutarate aminotransferase (MNXR32168_i), EC 2.6.1.1, 2.6.1.24, 2.6.1.42, 2.6.1.5, 2.6.1.57, 2.6.1.58, 2.6.1.60, 2.6.1.7, 2.6.1.9
   2-oxoglutarate + L-phenylalanine <=> keto-phenylpyruvate + L-glutamate  (intracellular)
   Genes: HPPC_03440 or MetaCyc_GH9T_665_MONOMER

2. L-phenylalanine:pyruvate aminotransferase (MNXR8072_i), EC 2.6.1.58
   pyruvate + L-phenylalanine <=> keto-phenylpyruvate + L-alanine zwitterion  (intracellular)
   Genes: HPPC_03440

Genes: HPPC_03440, MetaCyc_GH9T_665_MONOMER